Alcanivorax-pacificus (paromita98/RECONSTRUCTION-OF-GENOME-SCALE-METABOLIC-MODEL): carbazole degradation
Organism: Isoalcanivorax pacificus
5 reactions and 1 gene.

reaction | equation | compartment | EC | gene rule | PMID
rxn02478_c0: Biphenyl-2,3-diol:oxygen 1,2-oxidoreductase (decyclizing) | O2 + 3-Phenylcatechol => H+ + 2,6-Dioxo-6-phenylhexa-3-enoate | cytosol | 1.13.11.39 | - | -
rxn03559_c0: 2,3-Dihydroxy-4'-chlorobiphenyl:oxygen 1,2-oxidoreductase (decyclizing) | O2 + 2,3-Dihydroxy-4'-chlorobiphenyl => H+ + 2-Hydroxy-6-oxo-6-(4'-chlorophenyl)-hexa-2,4-dienoate | cytosol | 1.13.11.39 | - | -
rxn03714_c0: 9H-carbazole,NADH:oxygen oxidoreductase (2,3-hydroxylating) | H+ + O2 + NADH + Carbazole => NAD + 2'-Aminobiphenyl-2,3-diol | cytosol | 1.14.12.22 | NZ_CP004387_1_2558552_2559778 | -
rxn03715_c0: rxn03715 | O2 + 2'-Aminobiphenyl-2,3-diol => H+ + 2-Hydroxy-6-oxo-(2'-aminophenyl)-hexa-2,4-dienoate | cytosol | 1.13.11.39 | - | -
rxn07618_c0: 3-chlorocatechol:oxygen 1,2-oxidoreductase (decyclizing) | O2 + 3-Chlorocatechol => H+ + 3-Chloro-2-hydroxymuconic semialdehyde | cytosol | 1.13.11.39 | - | -